S-(6-hydroxy-4-methylhexan-4-yl)-L-cysteinylglycine degradation in an organism or community that the file does not name
Subsystem of L_lactis_310 (DriesClose/Validation-PaRMMoSaHN), a genome-scale metabolic model of an organism or community that the file does not name. It holds 7 reactions and 3 genes.

reaction | equation | compartment | EC | gene rule | PMID
L-Cysteine hydrogen-sulfide-lyase (deaminating; pyruvate-forming) | H2O + L-Cysteine → H+ + Pyruvate + NH3 + H2S | cytosol | 4.4.1.1, 4.2.1.15 | MAHDIM_00730 or MAHDIM_04655 or MAHDIM_11165 | -
L-Cystine L-Cysteine-lyase (deaminating) | H2O + L-Cystine ⇌ Pyruvate + NH3 + Thiocysteine | cytosol | 4.4.1.1, 4.2.1.15 | MAHDIM_00730 or MAHDIM_04655 or MAHDIM_11165 | -
Cystathionine L-homocysteine-lyase (deaminating) | H2O + Cystathionine → Pyruvate + NH3 + Homocysteine | cytosol | 4.4.1.13, 4.4.1.6, 4.4.1.8 | MAHDIM_00730 or MAHDIM_04655 | -
Selenocystathionine L-homocysteine-lyase (deaminating) | H2O + Selenocystathionine → Pyruvate + NH3 + Selenohomocysteine | cytosol | 4.4.1.13, 4.4.1.6, 4.4.1.8 | MAHDIM_00730 or MAHDIM_04655 | -
S-Alkyl-L-cysteine alkylthiol-lyase (deaminating) | H2O + H+ + S-Alkyl-L-cysteine → Pyruvate + NH3 + Alkyl thiol | cytosol | 4.4.1.13, 4.4.1.6, 4.4.1.8 | MAHDIM_00730 or MAHDIM_04655 | -
RS-CH2-CH(NH3+)COO- thiol-lyase (deaminating) | H2O + H+ + S-Aryl-L-cysteine → Pyruvate + NH3 + RSH | cytosol | 4.4.1.13, 4.4.1.6, 4.4.1.8 | MAHDIM_00730 or MAHDIM_04655 | -
L-cystathionine L-homocysteine-lyase (deaminating; pyruvate-forming) | H2O + (2R)-2-azaniumyl-4-{[(2R)-2-azaniumyl-2-carboxylatoethyl]sulfanyl}butanoate → Pyruvate + NH3 + Homocysteine | cytosol | 4.4.1.13, 4.4.1.6, 4.4.1.8 | MAHDIM_00730 or MAHDIM_04655 | -

Genes: MAHDIM_00730, MAHDIM_04655, MAHDIM_11165